gmx (ericamanga/SoybeanSeedModel): Reactions with no subsystem (part 15 of 15)
Organism: an organism or community that the file does not name
2664 reactions and 6118 genes.

- UDP + ATP => ADP + UTP in the cytosol. UDPKIN-RXN, encoded by GLYMA.05G045200 or GLYMA.07G115900 or GLYMA.03G109500 or GLYMA.17G127400.
- ATP + UDP => ADP + UTP in the mitochondrion. UDPKIN-RXN, encoded by GLYMA.05G045200 or GLYMA.07G115900 or GLYMA.03G109500 or GLYMA.17G127400.
- ATP + UDP => ADP + UTP in the plastid. UDPKIN-RXN, encoded by GLYMA.05G045200 or GLYMA.07G115900 or GLYMA.03G109500 or GLYMA.17G127400.
- diphosphate => UTP + RNA-processing-cost_c in the cytosol. UMP_biomass, no gene assigned. Closed in the default model.
- H2O + oxygen + Urate => 5-hydroxyisourate + hydrogen peroxide in the peroxisome. URATE-OXIDASE-RXN, encoded by GLYMA.19G024800 or GLYMA.U032500 or GLYMA.20G072400.
- H2O + 5-hydroxyisourate => H+ + 2-oxo-4-hydroxy-4-carboxy-5-ureidoimidazoline in the peroxisome. 3.5.2.17-RXN, encoded by GLYMA.14G211700 or GLYMA.02G018700 or GLYMA.16G080700 or GLYMA.03G093200 or GLYMA.02G155800 or GLYMA.02G155700 or G-10283 [G_10283].
- H+ + 2-oxo-4-hydroxy-4-carboxy-5-ureidoimidazoline => CARBON-DIOXIDE_x + S-ALLANTOIN_x in the peroxisome. RXN-6201, encoded by GLYMA.16G080700 or GLYMA.03G093200.
- H2O + R-vicianin => (R)-mandelonitrile + vicianose in the cytosol. VICIANIN-BETA-GLUCOSIDASE-RXN, encoded by GLYMA.08G150300 or GLYMA.15G270900 or GLYMA.15G271000 or GLYMA.08G150400 or GLYMA.08G150500.
- (R)-mandelonitrile => benzaldehyde + hydrogen cyanide in the cytosol. MANDELONITRILE-LYASE-RXN, encoded by GLYMA.18G113700 or GLYMA.07G003300.
- NAD + H2O + benzaldehyde => 2 H+ + NADH + benzoate in the cytosol. BENZALDEHYDE-DEHYDROGENASE-NAD+-RXN, encoded by GLYMA.01G031500 or GLYMA.19G010800 or GLYMA.18G137300 or GLYMA.08G288000 or GLYMA.02G034000 or GLYMA.13G170600 or GLYMA.17G091000.
- NADP+ + H2O + benzaldehyde => 2 H+ + NADPH + benzoate in the cytosol. BENZALDEHYDE-DEHYDROGENASE-NADP+-RXN, no gene assigned.
- oxygen + H2O + benzaldehyde => H+ + hydrogen peroxide + benzoate in the cytosol. RXN-8088, encoded by GLYMA.02G272200 or GLYMA.14G045100 or GLYMA.02G272400.
- diphosphate => dATP + DNA-processing-cost_c in the cytosol. dAMP_biomass, no gene assigned. Closed in the default model.
- diphosphate => dCTP + DNA-processing-cost_c in the cytosol. dCMP_biomass, no gene assigned. Closed in the default model.
- diphosphate => dGTP + DNA-processing-cost_c in the cytosol. dGMP_biomass, no gene assigned. Closed in the default model.
- diphosphate => DNA-processing-cost_c + TTP in the cytosol. dTMP_biomass, no gene assigned. Closed in the default model.
- TRP-tRNAs_c => Protein-polymerisation-cost_c + Protein-processing-cost_c + Protein-tranlocation-cost_c + L-tryptophanyl-tRNAtrp in the cytosol. pTRP_biomass, no gene assigned. Closed in the default model.
- a (R)-3-hydroxybehenoyl-[acp] => H2O + a trans-docos-2-enoyl-[acp] in the cytosol. RXN1G_363_c, no gene assigned.
- H2O + ATP => H+ + phosphate + ADP in the cytosol. ADENOSINETRIPHOSPHATASE_RXN_c, encoded by GLYMA.02G107700 or GLYMA.01G154700 or GLYMA.01G047100 or GLYMA.11G089700 or GLYMA.10G229400 or GLYMA.05G212900 or GLYMA.02G155000 or GLYMA.15G112100 or GLYMA.05G047400 or GLYMA.04G232100 or GLYMA.01G223100 or GLYMA.11G101600 or GLYMA.17G129200 or GLYMA.09G127000 or GLYMA.10G019400 or GLYMA.08G019400 or GLYMA.11G020300 or GLYMA.02G155100 or GLYMA.04G194900 or GLYMA.12G027500 or GLYMA.10G019300 or GLYMA.06G171000 or GLYMA.20G163900 or GLYMA.16G173700 or GLYMA.06G132800 or GLYMA.14G117800 or GLYMA.16G174900 or GLYMA.15G170600 or GLYMA.17G107700 or GLYMA.04G218900 or GLYMA.09G064300 or GLYMA.06G146900 or GLYMA.18G285400 or GLYMA.20G066600 or GLYMA.02G096100 or GLYMA.14G003100 or GLYMA.19G101400 or GLYMA.13G158600 or GLYMA.15G184500 or GLYMA.17G112700 or GLYMA.07G161200 or GLYMA.12G177500 or GLYMA.13G323200 or GLYMA.11G194700 or GLYMA.12G137400 or GLYMA.13G002500 or GLYMA.12G123200 or GLYMA.12G079400 or GLYMA.14G113000 or GLYMA.13G163200 or GLYMA.01G158800 or GLYMA.08G087300 or GLYMA.09G052000 or GLYMA.05G132900 or GLYMA.15G158300 or GLYMA.05G117300 or GLYMA.05G117400 or GLYMA.15G053500 or GLYMA.08G013600 or GLYMA.08G179000 or GLYMA.08G072400 or GLYMA.19G140000 or GLYMA.20G163500 or GLYMA.10G229800 or GLYMA.07G231400 or GLYMA.20G040400 or GLYMA.04G211800 or GLYMA.09G055600 or GLYMA.17G060400 or GLYMA.13G099600.
- NADP+ + 17beta;-estradiol => H+ + NADPH + estrone in the cytosol. ESTRADIOL_17_BETA_DEHYDROGENASE_RXN_NADP_c, encoded by GLYMA.05G203300 or GLYMA.05G203400 or GLYMA.01G227900 or GLYMA.08G010800 or GLYMA.11G057800 or GLYMA.06G216900 or GLYMA.09G056500 or GLYMA.05G203200 or GLYMA.12G163000 or GLYMA.11G015100.
- NADP+ + testosterone => H+ + NADPH + androst-4-ene-3,17-dione in the cytosol. 1_1_1_51_RXN_NADP_c, encoded by GLYMA.03G222600 or GLYMA.19G219800 or GLYMA.03G222700.
- => H+ + Zn2+ in the cytosol. TRANS-RXN0-200_EXP_1, no gene assigned.
- NAD + D-mannitol => H+ + NADH + aldehydo-D-mannose in the cytosol. 1.1.1.255-RXN, no gene assigned.
- aldehydo-D-mannose <=> D-mannopyranose in the cytosol. RXN-14500, no gene assigned.
- ATP + D-mannopyranose => H+ + ADP + alpha;-D-mannose 6-phosphate in the cytosol. MANNKIN-RXN, encoded by GLYMA.17G182400 or GLYMA.09G144600 or GLYMA.17G257800 or GLYMA.14G218800.
- H+ + NADPH + alpha;-D-mannose 6-phosphate => NADP+ + D-mannitol 1-phosphate in the cytosol. MANNOSE-6-PHOSPHATE-6-REDUCTASE-RXN, encoded by GLYMA.12G036700.
- H2O + D-mannitol 1-phosphate => D-mannitol + phosphate in the cytosol. MANNITOL-1-PHOSPHATASE-RXN, no gene assigned.
- alpha;-D-mannose 6-phosphate => alpha;-D-mannose 1-phosphate in the cytosol. PHOSMANMUT-RXN, encoded by GLYMA.20G018000 or GLYMA.10G210700 or GLYMA.20G179900 or GLYMA.09G262400 or GLYMA.18G229800.
- alpha;-D-mannose 6-phosphate <=> beta;-D-mannose 6-phosphate in the cytosol. RXN-14815, encoded by GLYMA.01G173300 or GLYMA.19G252700 or GLYMA.01G223900 or GLYMA.19G003300 or GLYMA.07G003000 or GLYMA.08G223600 or GLYMA.19G057200 or GLYMA.15G163600 or GLYMA.03G255100 or GLYMA.09G057300 or GLYMA.17G061300 or GLYMA.13G098500 or GLYMA.11G069800 or GLYMA.11G019200 or GLYMA.18G157000.
- aldehydo-D-mannose => beta;-D-mannose in the cytosol. RXN-14501, no gene assigned.
- H+ + NADPH + oxygen + Linoleate => NADP+ + 2 H2O + crepenynate in the cytosol. 1.14.99.33-RXN, encoded by GLYMA.07G151300 or GLYMA.01G120400 or GLYMA.18G202600 or GLYMA.01G071800 or GLYMA.03G056700.
- H+ + NADH + oxygen + Linoleate => NAD + 2 H2O + crepenynate in the cytosol. 1.14.99.33-RXN, encoded by GLYMA.07G151300 or GLYMA.01G120400 or GLYMA.18G202600 or GLYMA.01G071800 or GLYMA.03G056700.
- 2 H+ + biliverdin-IX-alpha; + 2 a reduced ferredoxin => (3Z)-phytochromobilin + 2 an oxidized ferredoxin in the cytosol. 1.3.7.4-RXN, encoded by GLYMA.14G136300 or GLYMA.02G304700 or GLYMA.14G009100.
- (3Z)-phytochromobilin <=> (3E)-phytochromobilin in the cytosol. RXN-13968, no gene assigned.
- NADH + 2 monodehydroascorbate radical => H+ + NAD+ + 2 L-ascorbate in the peroxisome. 1.6.5.4-RXN, encoded by GLYMA.06G264600 or GLYMA.09G249200 or GLYMA.13G286600 or GLYMA.06G039900 or GLYMA.13G251200 or GLYMA.19G184600 or GLYMA.14G222500 or GLYMA.10G114400 or GLYMA.16G042700 or GLYMA.04G038900 or GLYMA.06G195100 or GLYMA.04G167500 or GLYMA.06G266700 or GLYMA.18G243200 or GLYMA.10G224100 or GLYMA.09G273200 or GLYMA.12G215000 or GLYMA.12G136400 or GLYMA.19G109400 or GLYMA.11G073000 or GLYMA.18G255400 or GLYMA.01G170300 or GLYMA.01G041100 or GLYMA.09G240800 or GLYMA.17G254200 or GLYMA.01G041200 or GLYMA.03G001800 or GLYMA.10G067500 or GLYMA.18G127400 or GLYMA.04G028500 or GLYMA.02G023000 or GLYMA.06G028600 or GLYMA.11G209100 or GLYMA.01G040700 or GLYMA.09G240900 or GLYMA.15G063100 or GLYMA.18G255200 or GLYMA.16G220500 or GLYMA.09G241000 or GLYMA.05G211500 or GLYMA.18G215900 or GLYMA.08G295600 or GLYMA.08G017800 or GLYMA.02G023100 or GLYMA.19G061200 or GLYMA.14G070500 or GLYMA.16G073100 or GLYMA.02G023400 or GLYMA.18G255300.
- H+ + L-ascorbate + hydrogen peroxide => L-dehydro-ascorbate + 2 H2O in the peroxisome. Ascorbic acid peroxidase, encoded by GLYMA.U021900 or GLYMA.12G073100.
- L-dehydro-ascorbate + 2 glutathione => H+ + L-ascorbate + glutathione disulfide in the peroxisome. 1.8.5.1-RXN, encoded by GLYMA.18G040100 or GLYMA.11G216400 or GLYMA.20G240300 or GLYMA.14G096700 or GLYMA.09G280900 or GLYMA.06G052600 or GLYMA.15G010700 or GLYMA.04G051900 or GLYMA.02G263800 or GLYMA.08G209900 or GLYMA.17G227700 or GLYMA.14G057300 or GLYMA.13G363100 or GLYMA.07G032600 or GLYMA.03G056300 or GLYMA.10G291100.
- 2 H+ + 2 L-ascorbate + hydrogen peroxide => 2 monodehydroascorbate radical + 2 H2O in the peroxisome. L-ascorbate peroxidase, encoded by GLYMA.02G209000 or GLYMA.19G103900 or GLYMA.15G180400 or GLYMA.01G162400 or GLYMA.14G177200 or GLYMA.12G073100 or GLYMA.12G032300 or GLYMA.10G072600 or GLYMA.04G248300 or GLYMA.01G164600 or GLYMA.11G107200 or GLYMA.01G164700 or GLYMA.06G114400 or GLYMA.11G078400 or GLYMA.19G051400 or GLYMA.U021900 or GLYMA.11G080900 or GLYMA.06G068200.
- 2 monodehydroascorbate radical + NADPH => H+ + 2 L-ascorbate + NADP+ in the peroxisome. monodehydroascorbate reductase (NADPH), encoded by GLYMA.10G067500 or GLYMA.11G209100.
- 2 monodehydroascorbate radical => H+ + L-ascorbate + L-dehydro-ascorbate in the peroxisome. L-ascorbate peroxidase, no gene assigned.
- H+ + glutathione disulfide + NADPH => 2 glutathione + NADP+ in the peroxisome. GLUTATHIONE-REDUCT-NADPH-RXN, encoded by GLYMA.07G250600 or GLYMA.05G163500 or GLYMA.16G155700 or GLYMA.10G032100 or GLYMA.02G142000 or GLYMA.02G074200 or GLYMA.02G141800.
- D-myo-inositol (1,3,4)-trisphosphate + ATP => H+ + ADP + D-myo-inositol (1,3,4,6)-tetrakisphosphate in the cytosol. 2.7.1.133-RXN, encoded by GLYMA.09G206100 or GLYMA.10G255000 or GLYMA.17G089000 or GLYMA.06G089800 or GLYMA.20G136300 or GLYMA.18G038800 or GLYMA.16G092200 or GLYMA.04G088000 or GLYMA.11G218500.
- ATP + D-myo-inositol (1,3,4,6)-tetrakisphosphate => H+ + ADP + D-myo-inositol 1,3,4,5,6-pentakisphosphate in the cytosol. 2.7.1.140-RXN, no gene assigned.
- D-myo-inositol (1,3,4,6)-tetrakisphosphate => D-myo-inositol (1,3,4,5)-tetrakisphosphate in the cytosol. inositol tetraphosphate phosphomutase, encoded by GLYMA.18G038800 or GLYMA.11G218500.
- ATP + D-myo-inositol (1,3,4,5)-tetrakisphosphate => H+ + ADP + D-myo-inositol 1,3,4,5,6-pentakisphosphate in the cytosol. RXN-7184, no gene assigned.
- H2O + D-myo-inositol (1,3,4,5)-tetrakisphosphate => phosphate + D-myo-inositol (1,3,4)-trisphosphate in the cytosol. RXN-8730, encoded by GLYMA.17G000600 or GLYMA.07G273800 or GLYMA.14G148400 or GLYMA.16G161500 or GLYMA.07G107000 or GLYMA.20G033400 or GLYMA.11G007800 or GLYMA.01G200500 or GLYMA.13G132700 or GLYMA.17G178700 or GLYMA.02G078700 or GLYMA.11G041600 or GLYMA.17G247600 or GLYMA.03G081200 or GLYMA.09G285200 or GLYMA.08G093200 or GLYMA.10G221000 or GLYMA.20G170500 or GLYMA.05G070400 or GLYMA.09G074600 or GLYMA.01G235300 or GLYMA.15G253900 or GLYMA.14G077900 or GLYMA.20G148600 or GLYMA.20G000800 or GLYMA.05G180400 or GLYMA.17G153000.
- D-myo-inositol (1,3,4)-trisphosphate + ATP => H+ + ADP + D-myo-inositol (1,3,4,5)-tetrakisphosphate in the cytosol. 2.7.1.139-RXN, encoded by GLYMA.09G206100 or GLYMA.10G255000 or GLYMA.17G089000 or GLYMA.06G089800 or GLYMA.20G136300 or GLYMA.18G038800 or GLYMA.16G092200 or GLYMA.04G088000 or GLYMA.11G218500.
- ATP + D-myo-inositol (1,3,4,6)-tetrakisphosphate => H+ + ADP + 1D-myo-inositol (1,2,3,4,6)-pentakisphosphate in the cytosol. RXN-7185, encoded by GLYMA.04G030000 or GLYMA.14G072200 or GLYMA.06G030100.
- L-lysine + ATP + UDP-N-acetylmuramoyl-L-alanyl--D-glutamate => H+ + phosphate + ADP + UDP-N-acetylmuramoyl-L-alanyl-gamma;-D-glutamyl-L-lysine in the cytosol. 6.3.2.7-RXN, encoded by GLYMA.05G208600 or GLYMA.08G015200.
- NADP + D-gluconate 6-phosphate => NADPH + CARBON-DIOXIDE_p + D-ribulose 5-phosphate in the plastid. phosphogluconate dehydrogenase [NAD(P)+-dependent, decarboxylating], no gene assigned.
- H2O + 6-phospho D-glucono-1,5-lactone => H+ + D-gluconate 6-phosphate in the plastid. 6PGLUCONOLACT-RXN, encoded by GLYMA.06G133500 or GLYMA.02G120200 or GLYMA.14G162000 or GLYMA.14G161800 or GLYMA.01G062000 or GLYMA.04G231600.
- H2O + 5 STARCH => Maltopentaose in the plastid. ALPHA-AMYL-RXN, encoded by GLYMA.14G082700 or GLYMA.15G016000 or GLYMA.10G087400 or GLYMA.18G125300 or GLYMA.08G244900 or GLYMA.08G296800 or GLYMA.02G020500 or GLYMA.14G222600 or GLYMA.17G242400.
- oxygen + 2 bilirubin => 2 H2O + 2 biliverdin-IX-alpha; in the cytosol. BILIRUBIN-OXIDASE-RXN, encoded by GLYMA.20G126500 or GLYMA.10G263800.
- H+ + NADPH + biliverdin-IX-alpha; => NADP+ + bilirubin in the cytosol. BILIVERDIN-REDUCTASE-RXN, no gene assigned.
- H+ + NADH + biliverdin-IX-alpha; => NAD + bilirubin in the cytosol. BILIVERDIN-REDUCTASE-RXN, no gene assigned.
- H+ + NADP+ + 2 a reduced ferredoxin => NADPH + 2 an oxidized ferredoxin in the cytosol. FLAVONADPREDUCT_RXN_c, encoded by GLYMA.11G077600 or GLYMA.16G127300 or GLYMA.02G047600.
- NADP + beta;-D-glucose 6-phosphate => NADPH + H+ + 6-phospho D-glucono-1,5-lactone in the plastid. GLU6PDEHYDROG-RXN, encoded by GLYMA.16G063200 or GLYMA.08G198300 or GLYMA.18G284600 or GLYMA.19G077300 or GLYMA.07G013800 or GLYMA.02G096800 or GLYMA.19G082300 or GLYMA.19G226700 or GLYMA.08G199000 or GLYMA.03G229400.
- H+ + ATP + alpha;-D-glucose 1-phosphate => diphosphate + ADP-alpha;-D-glucose in the plastid. GLUC1PADENYLTRANS-RXN, encoded by GLYMA.01G079600 or GLYMA.07G258500 or GLYMA.17G015600 or GLYMA.03G226100 or GLYMA.02G304500 or GLYMA.12G042400 or GLYMA.14G009300 or GLYMA.04G030300 or GLYMA.19G223100 or GLYMA.06G011700 or GLYMA.11G116600 or GLYMA.04G011900 or GLYMA.06G030400 or GLYMA.14G072500 or GLYMA.17G252500.
- ADP-alpha;-D-glucose => H+ + ADP + STARCH in the plastid. GLYCOGENSYN_RXN_p, encoded by GLYMA.09G203700 or GLYMA.14G143800 or GLYMA.05G127800 or GLYMA.13G204700 or GLYMA.13G062700 or GLYMA.01G019100 or GLYMA.10G127300 or GLYMA.18G260100 or GLYMA.19G022900 or GLYMA.06G129400 or GLYMA.07G260500 or GLYMA.14G120500 or GLYMA.04G235200 or GLYMA.08G082600 or GLYMA.15G108000.
- H2O + STARCH => beta-D-Glucose in the plastid. MALTODEXGLUCOSID-RXN, encoded by GLYMA.04G123900 or GLYMA.15G133600 or GLYMA.09G028000 or GLYMA.15G133700 or GLYMA.15G133800 or GLYMA.03G127200 or GLYMA.05G146500 or GLYMA.08G103200 or GLYMA.05G146400 or GLYMA.11G155700.
- ATP + beta-D-Glucose => H+ + ADP + beta;-D-glucose 6-phosphate in the plastid. GLUCOKIN-RXN, encoded by GLYMA.05G110500 or GLYMA.17G156200.
- alpha;-D-glucose 1-phosphate <=> beta;-D-glucose 6-phosphate in the plastid. PHOSPHOGLUCMUT-RXN, encoded by GLYMA.10G241000 or GLYMA.20G153600.
- H2O + 2 STARCH => Maltose in the plastid. RXN-1827, encoded by GLYMA.08G025500 or GLYMA.01G203400 or GLYMA.09G168300 or GLYMA.05G219200 or GLYMA.13G215000 or GLYMA.13G305300 or GLYMA.18G232400 or GLYMA.12G102900 or GLYMA.15G098100 or GLYMA.05G068000 or GLYMA.01G151800 or GLYMA.17G150100 or GLYMA.09G260100 or GLYMA.06G301500 or GLYMA.09G217000 or GLYMA.12G197100 or GLYMA.13G305200 or GLYMA.11G039400 or GLYMA.16G217900.
- H2O + 6 STARCH => maltohexaose in the plastid. RXN0-5181, encoded by GLYMA.15G016000 or GLYMA.10G087400 or GLYMA.18G125300 or GLYMA.08G244900 or GLYMA.08G296800 or GLYMA.02G020500 or GLYMA.14G222600 or GLYMA.17G242400.
- phosphate + STARCH => alpha;-D-glucose 1-phosphate in the plastid. RXN0-5184, encoded by GLYMA.19G028400 or GLYMA.20G026700 or GLYMA.20G029800 or GLYMA.18G067200 or GLYMA.13G057800 or GLYMA.13G235600 or GLYMA.08G334000.
- H2O + ADP-alpha;-D-glucose => 2 H+ + AMP + alpha;-D-glucose 1-phosphate in the plastid. RXN-10770, encoded by GLYMA.05G054900 or GLYMA.05G054800.
- (13S)-HPODE => hexanal + (9Z)-12-oxo-dodec-9-enoate in the cytosol. HYDROHEX-RXN, encoded by GLYMA.12G191400.
- H2O + linoleoyl-CoA => H+ + CoA + Linoleate in the cytosol. LINOLEOYL-RXN, encoded by GLYMA.05G208900 or GLYMA.08G015600.
- oxygen + Linoleate => (13S)-HPODE in the cytosol. linoleate 13S-lipoxygenase, encoded by GLYMA.08G189100 or GLYMA.13G075900 or GLYMA.20G053700 or GLYMA.07G034800 or GLYMA.13G030300 or GLYMA.13G347600 or GLYMA.20G054100 or GLYMA.07G039900 or GLYMA.19G263300 or GLYMA.20G054000 or GLYMA.11G130200 or GLYMA.16G008700 or GLYMA.07G034900 or GLYMA.12G054700 or GLYMA.13G239000 or GLYMA.15G074300 or GLYMA.08G102900 or GLYMA.07G196800 or GLYMA.11G197500 or GLYMA.U039300 or GLYMA.03G264300 or GLYMA.11G130300.
- oxygen + Linoleate => (9S)-HPODE in the cytosol. RXN-8495, encoded by GLYMA.07G006700 or GLYMA.20G234400 or GLYMA.08G189700 or GLYMA.08G189800 or GLYMA.08G189500 or GLYMA.15G233300 or GLYMA.08G189300 or GLYMA.05G098600 or GLYMA.08G189400 or GLYMA.04G105900 or GLYMA.15G026400 or GLYMA.20G144600 or GLYMA.07G007100 or GLYMA.07G006900 or GLYMA.13G347700 or GLYMA.16G096200 or GLYMA.03G091000 or GLYMA.07G006800 or GLYMA.08G189200 or GLYMA.13G347500 or GLYMA.10G249100 or GLYMA.08G189600 or GLYMA.13G347800 or GLYMA.10G153900 or GLYMA.16G082600 or GLYMA.14G173500 or GLYMA.15G026300 or GLYMA.15G026500 or GLYMA.07G007000 or GLYMA.04G105500 or GLYMA.03G237300 or GLYMA.07G034800 or GLYMA.07G034900 or GLYMA.07G177800 or GLYMA.08G189100.
- (9S)-HPODE => H2O + colneleate in the cytosol. RXN-8496, encoded by GLYMA.12G047600.
- (9S)-HPODE => H2O + 9,10-epoxy-10,12Z-octadecadienoate in the cytosol. RXN-8499, encoded by GLYMA.07G162900 or GLYMA.11G122700.
- H2O + 9,10-epoxy-10,12Z-octadecadienoate => alpha;-ketol in the cytosol. RXN-8501, no gene assigned.
- CoA + Linoleate + ATP => diphosphate + AMP + linoleoyl-CoA in the cytosol. RXN-9673, encoded by GLYMA.11G017900 or GLYMA.01G225200 or GLYMA.05G216600 or GLYMA.10G010800 or GLYMA.13G010100 or GLYMA.12G146300 or GLYMA.03G221400 or GLYMA.11G122500 or GLYMA.20G060100 or GLYMA.19G059400 or GLYMA.14G149700 or GLYMA.13G079900 or GLYMA.07G161900 or GLYMA.07G116200 or GLYMA.12G047400 or GLYMA.03G092900 or GLYMA.08G022400 or GLYMA.06G112900 or GLYMA.20G143900 or GLYMA.20G060300 or GLYMA.19G218300 or GLYMA.15G220900 or GLYMA.20G007900 or GLYMA.05G087900 or GLYMA.02G010300 or GLYMA.10G249700 or GLYMA.10G092900.
- H+ + NADPH + oxygen + Linoleate => NADP+ + H2O + (+)-vernolate in the cytosol. RXN-9703, encoded by GLYMA.09G215600 or GLYMA.17G015400 or GLYMA.12G013700 or GLYMA.20G018600 or GLYMA.07G258800 or GLYMA.20G018800 or GLYMA.07G220400 or GLYMA.20G188000 or GLYMA.10G202400 or GLYMA.20G018900 or GLYMA.07G220500 or GLYMA.07G220300 or GLYMA.09G223200.
- H+ + NADH + oxygen + Linoleate => NAD + H2O + (+)-vernolate in the cytosol. RXN-9703, encoded by GLYMA.09G215600 or GLYMA.17G015400 or GLYMA.12G013700 or GLYMA.20G018600 or GLYMA.07G258800 or GLYMA.20G018800 or GLYMA.07G220400 or GLYMA.20G188000 or GLYMA.10G202400 or GLYMA.20G018900 or GLYMA.07G220500 or GLYMA.07G220300 or GLYMA.09G223200.
- H+ + L-lysine => CO2 + cadaverine in the cytosol. LYSDECARBOX-RXN, no gene assigned.
- L-lysine + acetyl phosphate => H+ + phosphate + N6-acetyl-L-lysine in the cytosol. LYSINE-N-ACETYLTRANSFERASE-RXN, encoded by GLYMA.03G140200.
- oxygen + H2O + pyridoxamine 5'-phosphate => hydrogen peroxide + pyridoxal 5'-phosphate + ammonium in the cytosol. PMPOXI-RXN, encoded by GLYMA.06G095500 or GLYMA.16G023100 or GLYMA.04G093600.
- ATP + pyridoxine => H+ + ADP + pyridoxine 5'-phosphate in the cytosol. PNKIN-RXN, encoded by GLYMA.11G218700 or GLYMA.18G038600.
- oxygen + pyridoxine 5'-phosphate => hydrogen peroxide + pyridoxal 5'-phosphate in the cytosol. PNPOXI-RXN, encoded by GLYMA.06G095500 or GLYMA.16G023100 or GLYMA.04G093600.
- H2O + pyridoxine 5'-phosphate => phosphate + pyridoxine in the cytosol. RXN-14181, no gene assigned.
- ATP + pyridoxamine => H+ + ADP + pyridoxamine 5'-phosphate in the cytosol. PYRAMKIN-RXN, encoded by GLYMA.11G218700 or GLYMA.18G038600.
- H2O + pyridoxamine 5'-phosphate => phosphate + pyridoxamine in the cytosol. RXN-14046, no gene assigned.
- H+ + NADPH + oxygen + decanoate => NADP+ + H2O + omega;-hydroxycaprate in the cytosol. RXN-11325, no gene assigned.
- (1R,3R)-chrysanthemoyl CoA + (S)-pyrethrolone => CoA + pyrethrin I in the cytosol. pyrethrin I synthase, encoded by GLYMA.15G183000 or GLYMA.15G182900 or GLYMA.09G074000 or GLYMA.11G209900 or GLYMA.19G262900 or GLYMA.03G193600 or GLYMA.09G073800 or GLYMA.19G262800 or GLYMA.19G193500 or GLYMA.16G066900.
- H2O + pyrethrin I => H+ + (S)-pyrethrolone + (1R)-trans-chrysanthemate in the cytosol. pyrethrin I hydrolase, encoded by GLYMA.15G183000 or GLYMA.15G182900 or GLYMA.09G074000 or GLYMA.11G209900 or GLYMA.19G262900 or GLYMA.03G193600 or GLYMA.09G073800 or GLYMA.19G262800 or GLYMA.19G193500 or GLYMA.16G066900.
- CoA + ATP + decanoate => diphosphate + AMP + decanoyl-CoA in the cytosol. RXN-13614, no gene assigned.
- H2O + decanoyl-CoA => H+ + CoA + decanoate in the cytosol. decanoyl-CoA hydrolase, no gene assigned.
- UDP-L-rhamnose + delphinidin-3-O-beta;-D-glucoside => H+ + UDP + delphinidin 3-O-rutinoside in the cytosol. delphinidin 3-glucoside rhamnosyltransferase, no gene assigned.
- delphinidin 3-O-rutinoside + 1-O-4-hydroxybenzoyl-beta;-D-glucose => H+ + 4-hydroxybenzoate + delphinidin 3-O-rutinoside-7-O-glucoside in the cytosol. delphinidin 3-rutinoside 7-glucosyltransferase, no gene assigned.
- delphinidin 3-O-rutinoside-7-O-glucoside + 1-O-4-hydroxybenzoyl-beta;-D-glucose => beta;-D-glucose + delphinidin 3-O-rutinoside-7-O-(6-O-(p-hydroxybenzoyl)-glucoside) in the cytosol. delphinidin3-rutinoside 7-glucoside acyltransferase, encoded by GLYMA.20G043400 or GLYMA.13G075200.
- 1-O-4-hydroxybenzoyl-beta;-D-glucose + delphinidin 3-O-rutinoside-7-O-(6-O-(p-hydroxybenzoyl)-glucoside) => H+ + 4-hydroxybenzoate + delphinidin 3-O-rutinoside-7-O-(6-O-(4-O-(glucosyl)-oxybenzoyl)-glucoside) in the cytosol. delphinidin 3-rutinoside 7-p-hydroxybenzoyl-(glucosyl)-glucosyltransferase, no gene assigned.
- 1-O-4-hydroxybenzoyl-beta;-D-glucose + delphinidin 3-O-rutinoside-7-O-(6-O-(4-O-(glucosyl)-oxybenzoyl)-glucoside) => beta;-D-glucose + violdelphin in the cytosol. delphinidin 3-O-rutinoside-7-O-(6-O-(4-O-(glucosyl)-oxybenzoyl)-glucoside acyltransferase, encoded by GLYMA.20G043400 or GLYMA.13G075200.
- H+ + NADPH + UDP-4-dehydro-6-deoxy-D-glucose => NADP+ + UDP-L-rhamnose in the cytosol. RXN-5481, encoded by GLYMA.05G050500 or GLYMA.01G215400 or GLYMA.17G132500.
- S-adenosyl-L-methionine + chavicol => H+ + S-adenosyl-L-homocysteine + methylchavicol in the cytosol. RXN-6742, no gene assigned.
- UDP-alpha;-D-glucose + curcumin => H+ + UDP + curcumin monoglucoside in the cytosol. RXN-7062, encoded by GLYMA.02G105200.
- UDP-alpha;-D-glucose + curcumin monoglucoside => H+ + UDP + curcumin diglucoside in the cytosol. RXN-7063, encoded by GLYMA.02G105200.
- UDP-alpha;-D-glucose + curcumin diglucoside => H+ + UDP + curcumin 4'-O-beta;-D-gentiobiosyl 4''-O-beta;-D-glucoside in the cytosol. RXN-7065, no gene assigned.
- UDP-alpha;-D-glucose + curcumin 4'-O-beta;-D-gentiobiosyl 4''-O-beta;-D-glucoside => H+ + UDP + curcumin 4',4''-O-beta;-D-digentiobioside in the cytosol. RXN-7067, no gene assigned.
- UDP-alpha;-D-glucose + curcumin monoglucoside => H+ + UDP + curcumin 4'-O-beta;-D-gentiobioside in the cytosol. RXN-7064, no gene assigned.
- UDP-alpha;-D-glucose + curcumin 4'-O-beta;-D-gentiobioside => H+ + UDP + curcumin 4'-O-beta;-D-gentiobiosyl 4''-O-beta;-D-glucoside in the cytosol. RXN-7066, no gene assigned.
- S-adenosyl-L-methionine + demethylphylloquinol => H+ + S-adenosyl-L-homocysteine + phylloquinol in the cytosol. RXN-7569, encoded by GLYMA.12G220600 or GLYMA.06G249400 or GLYMA.12G148500 or GLYMA.01G028200 or GLYMA.02G037000.
- S-adenosyl-L-methionine + 7-methylxanthine => H+ + S-adenosyl-L-homocysteine + theobromine in the cytosol. RXN-7598, encoded by GLYMA.01G063100 or GLYMA.02G121000 or GLYMA.09G253800 or GLYMA.04G108800.
- UDP-alpha;-D-glucose + delphinidin => UDP + delphinidin-3-O-beta;-D-glucoside in the cytosol. RXN-7815, no gene assigned.
- UDP-alpha;-D-glucose + delphinidin-3-O-beta;-D-glucoside => H+ + UDP + delphinidin 3-O-sophoroside in the cytosol. RXN-8178, encoded by GLYMA.12G131900 or GLYMA.12G132500 or GLYMA.13G289100 or GLYMA.13G289200 or GLYMA.12G120200 or GLYMA.12G212700 or GLYMA.18G085800 or GLYMA.12G212600 or GLYMA.13G254700 or GLYMA.06G285700 or GLYMA.13G289000 or GLYMA.08G332500.
- UDP-alpha;-D-glucose + delphinidin-3-O-beta;-D-glucoside => H+ + UDP + delphinidin 3,5-di-O-beta;-D-glucoside in the cytosol. delphinidin 3-O-glucoside 5-O-glucosyltransferase, no gene assigned.
- UDP-alpha;-D-glucose + delphinidin 3,5-di-O-beta;-D-glucoside => H+ + UDP + delphinidin 3,3',5-tri-O-beta;-D-glucoside in the cytosol. RXN-8231, no gene assigned.
- S-adenosyl-L-methionine + norbixin => S-adenosyl-L-homocysteine + bixin in the cytosol. RXN-8238, encoded by GLYMA.03G041900.
- S-adenosyl-L-methionine + bixin => S-adenosyl-L-homocysteine + bixin dimethyl ester in the cytosol. RXN-8239, encoded by GLYMA.03G041900.
- UDP-alpha;-D-glucose + kaempferol-3-rhamnoside => UDP + kaempferol 3-O-rhamnoside-7-O-glucoside in the cytosol. RXN-8266, encoded by GLYMA.03G187300 or GLYMA.03G187100 or GLYMA.01G099400 or GLYMA.03G187600.
- UDP-alpha;-D-glucose + quercetin 3-O-rhamnoside => UDP + quercetin 3-O-rhamnoside-7-O-glucoside in the cytosol. RXN-8268, encoded by GLYMA.03G187300 or GLYMA.03G187100 or GLYMA.01G099400 or GLYMA.03G187600.
- UDP-alpha;-D-glucose + 6-hydroxyflavone => H+ + UDP + 6-O-beta;-D-glucosyl-6-hydroxyflavone in the cytosol. RXN-8354, encoded by GLYMA.03G187300 or GLYMA.03G187100 or GLYMA.01G099400 or GLYMA.03G187600.
- UDP-alpha;-D-glucose + 7-hydroxyflavone => H+ + UDP + 7-O-beta;-D-glucosyl-7-hydroxyflavone in the cytosol. RXN-8355, encoded by GLYMA.03G187300 or GLYMA.03G187100 or GLYMA.01G099400 or GLYMA.03G187600.
- UDP-alpha;-D-glucose + crocetin => UDP + beta;-D-glucosyl crocetin in the cytosol. crocetin glucosyltransferase, encoded by GLYMA.08G107500 or GLYMA.18G003100 or GLYMA.05G150600 or GLYMA.05G150700 or GLYMA.08G107600.
- UDP-alpha;-D-glucose + beta;-D-glucosyl crocetin => UDP + bis(beta;-D-glucosyl) crocetin in the cytosol. crocetin glucosyltransferase, encoded by GLYMA.08G107500 or GLYMA.18G003100 or GLYMA.05G150600 or GLYMA.05G150700 or GLYMA.08G107600.
- UDP-alpha;-D-glucose + beta;-D-gentiobiosyl crocetin => UDP + beta;-D-gentiobiosyl beta;-D-glucosyl crocetin in the cytosol. gentiobiosyl crocetin glucosyltransferase, encoded by GLYMA.08G107500 or GLYMA.18G003100 or GLYMA.05G150600 or GLYMA.05G150700 or GLYMA.08G107600.
- S-adenosyl-L-methionine + precorrin-1 => S-adenosyl-L-homocysteine + precorrin-2 in the cytosol. precorrin-1 C-methyltransferase, encoded by GLYMA.15G270200 or GLYMA.08G150800.
- S-adenosyl-L-methionine + (S)-reticuline => H+ + S-adenosyl-L-homocysteine + (S)-laudanine in the cytosol. RXN-8700, no gene assigned.
- S-adenosyl-L-methionine + orcinol => H+ + S-adenosyl-L-homocysteine + 3-methoxy-5-hydroxytoluene in the cytosol. orcinol O-methyltransferase, encoded by GLYMA.14G201000 or GLYMA.12G119600 or GLYMA.06G286700 or GLYMA.06G286600 or GLYMA.02G233100 or GLYMA.14G200700 or GLYMA.14G201100 or GLYMA.14G200900 or GLYMA.14G200800 or GLYMA.06G286200.
- S-adenosyl-L-methionine + 3-methoxy-5-hydroxytoluene => H+ + S-adenosyl-L-homocysteine + 3,5-dimethoxytoluene in the cytosol. 3-methoxy-5-hydroxytoluene Omethyltransferase, encoded by GLYMA.06G286700 or GLYMA.06G286600 or GLYMA.02G233100 or GLYMA.14G200700 or GLYMA.14G201100 or GLYMA.14G200900 or GLYMA.14G200800 or GLYMA.06G286200.
- S-adenosyl-L-methionine + 3,5-dihydroxyanisole => H+ + S-adenosyl-L-homocysteine + 3,5-dimethoxyphenol in the cytosol. 3,5-dihydroxyanisole  O-methyltransferase, encoded by GLYMA.14G201000 or GLYMA.12G119600 or GLYMA.16G196400 or GLYMA.13G091900 or GLYMA.09G143600 or GLYMA.10G238000 or GLYMA.17G068400 or GLYMA.20G156600 or GLYMA.12G109800 or GLYMA.14G200700 or GLYMA.06G286200 or GLYMA.06G295700 or GLYMA.11G256500 or GLYMA.06G286700 or GLYMA.14G201100 or GLYMA.06G286600 or GLYMA.14G200800 or GLYMA.14G200900 or GLYMA.02G233100.
- S-adenosyl-L-methionine + 3,5-dimethoxyphenol => H+ + S-adenosyl-L-homocysteine + 1,3,5-trimethoxybenzene in the cytosol. 3,5-dimethoxyphenol O-methyltransferase, encoded by GLYMA.16G196400 or GLYMA.13G091900 or GLYMA.09G143600 or GLYMA.10G238000 or GLYMA.17G068400 or GLYMA.20G156600 or GLYMA.12G109800 or GLYMA.14G200700 or GLYMA.06G286200 or GLYMA.06G295700 or GLYMA.11G256500 or GLYMA.06G286700 or GLYMA.14G201100 or GLYMA.06G286600 or GLYMA.14G200800 or GLYMA.14G200900 or GLYMA.02G233100.
- S-adenosyl-L-methionine + 3-(all-trans-heptaprenyl)benzene-1,2-diol => H+ + S-adenosyl-L-homocysteine + 2-methoxy-6-(all-trans-heptaprenyl)phenol in the cytosol. RXN-9225, no gene assigned.
- S-adenosyl-L-methionine + 3-demethylubiquinol-7 => H+ + S-adenosyl-L-homocysteine + ubiquinol-7 in the cytosol. 3-demethylubiquinone-7 3-O-methyltransferase, no gene assigned.
- S-adenosyl-L-methionine + 3-(all-trans-decaprenyl)benzene-1,2-diol => H+ + S-adenosyl-L-homocysteine + 2-methoxy-6-(all-trans-decaprenyl)phenol in the cytosol. RXN-9233, no gene assigned.
- S-adenosyl-L-methionine + 3-demethylubiquinol-10 => H+ + S-adenosyl-L-homocysteine + ubiquinol-10 in the cytosol. 3-demethylubiquinone-10 3-O-methyltransferase, no gene assigned.
- S-adenosyl-L-methionine + 3-(all-trans-nonaprenyl)benzene-1,2-diol => H+ + S-adenosyl-L-homocysteine + 2-methoxy-6-(all-trans-nonaprenyl)phenol in the cytosol. RXN-9240, no gene assigned.
- S-adenosyl-L-methionine + 3,4-dihydroxy-5-all-trans-octaprenylbenzoate => H+ + S-adenosyl-L-homocysteine + 3-methoxy-4-hydroxy-5-all-trans-octaprenylbenzoate in the cytosol. octaprenyldihydroxybenzoate methyltransferase, no gene assigned.
- S-adenosyl-L-methionine + 3,4-dihydroxy-5-all-trans-nonaprenylbenzoate => H+ + S-adenosyl-L-homocysteine + 3-methoxy-4-hydroxy-5-all-trans-nonaprenylbenzoate in the cytosol. nonaprenyldihydroxybenzoate methyltransferase, no gene assigned.
- S-adenosyl-L-methionine + 3,4-dihydroxy-5-all-trans-decaprenylbenzoate => H+ + S-adenosyl-L-homocysteine + 3-methoxy-4-hydroxy-5-all-trans-decaprenylbenzoate in the cytosol. decaprenyldihydroxybenzoate methyltransferase, no gene assigned.
- S-adenosyl-L-methionine + 3,4-dihydroxy-5-all-trans-heptaprenylbenzoate => H+ + S-adenosyl-L-homocysteine + 3-methoxy-4-hydroxy-5-all-trans-heptaprenylbenzoate in the cytosol. heptaprenyldihydroxybenzoate methyltransferase, no gene assigned.
- UDP-alpha;-D-glucose + 7-deoxyloganetate => H+ + UDP + 7-deoxyloganate in the cytosol. RXN-9372, encoded by GLYMA.01G022300 or GLYMA.04G109400 or GLYMA.04G109200 or GLYMA.18G266100 or GLYMA.04G109800 or GLYMA.08G244800 or GLYMA.04G109000 or GLYMA.01G021900 or GLYMA.01G021700.
- NADP+ + stearoyl-CoA => H+ + NADPH + trans-octadec-2-enoyl-CoA in the cytosol. trans-2,3-stearoyl-CoA-reductase (NADPH, B-specific), no gene assigned.
- UDP-alpha;-D-glucose + dihydroconiferyl alcohol => H+ + UDP + dihydroconiferyl alcohol glucoside in the cytosol. RXN-95, no gene assigned.
- H2O + stearoyl-CoA => H+ + CoA + stearate in the cytosol. Stearoyl-CoA hydrolase, encoded by GLYMA.18G232000 or GLYMA.18G232200 or GLYMA.09G260200 or GLYMA.03G009800 or GLYMA.07G071300 or GLYMA.18G232300 or GLYMA.18G232100.
- CoA + ATP + stearate => diphosphate + AMP + stearoyl-CoA in the cytosol. Stearate_ACT_c, no gene assigned.
- S-adenosyl-L-methionine + zymosterol => H+ + S-adenosyl-L-homocysteine + fecosterol in the cytosol. RXN3O-178, encoded by GLYMA.12G009300 or GLYMA.10G090500 or GLYMA.12G009200 or GLYMA.15G276300 or GLYMA.01G149300 or GLYMA.14G057100 or GLYMA.11G072300 or GLYMA.16G074700 or GLYMA.08G362000 or GLYMA.09G019000 or GLYMA.16G074800 or GLYMA.16G105300 or GLYMA.09G280600 or GLYMA.02G263500 or GLYMA.09G213100.
- UDP-alpha;-D-glucose + 5-methylthiopentylhydroximate => H+ + UDP + 4-methylthiobutyldesulfoglucosinolate in the cytosol. RXNQT-4324, encoded by GLYMA.01G036000 or GLYMA.02G029900.
- UDP-alpha;-D-glucose + 6-methylthiohexylhydroximate => H+ + UDP + 5-methylthiopentyldesulfoglucosinolate in the cytosol. RXNQT-4325, encoded by GLYMA.01G036000 or GLYMA.02G029900.
- UDP-alpha;-D-glucose + 7-methylthioheptylhydroximate => H+ + UDP + 6-methylthiohexyldesulfoglucosinolate in the cytosol. RXNQT-4326, encoded by GLYMA.01G036000 or GLYMA.02G029900.
- UDP-alpha;-D-glucose + 8-methylthiooctylhydroximate => H+ + UDP + 7-methylthioheptyldesulfoglucosinolate in the cytosol. RXNQT-4327, encoded by GLYMA.01G036000 or GLYMA.02G029900.
- UDP-alpha;-D-glucose + 9-methylthiononylhydroximate => H+ + UDP + 8-methylthiooctyldesulfoglucosinolate in the cytosol. RXNQT-4328, encoded by GLYMA.01G036000 or GLYMA.02G029900.
- UDP-alpha;-D-glucose + castasterone => H+ + UDP + castasterone-23-O-glucoside in the cytosol. RXNQT-4398, encoded by GLYMA.19G187400 or GLYMA.18G274400 or GLYMA.03G187200 or GLYMA.19G187700 or GLYMA.10G062600 or GLYMA.19G187000 or GLYMA.03G187400 or GLYMA.19G187500 or GLYMA.19G187100 or GLYMA.10G062300 or GLYMA.16G073900.
- H+ + S-adenosyl-L-methionine => CO2 + S-adenosyl 3-(methylthio)propylamine in the cytosol. SAMDECARB-RXN, encoded by GLYMA.13G211700 or GLYMA.15G101000 or GLYMA.01G071300 or GLYMA.02G128000 or GLYMA.18G278800 or GLYMA.17G070500 or GLYMA.08G255800 or GLYMA.17G020300 or GLYMA.07G254000.
- S-adenosyl-L-methionine + gamma;-tocopherol => H+ + S-adenosyl-L-homocysteine + alpha;-tocopherol in the cytosol. TOCOPHEROL-O-METHYLTRANSFERASE-RXN, encoded by GLYMA.06G283500 or GLYMA.04G243900 or GLYMA.12G014200 or GLYMA.09G222800 or GLYMA.12G014300.
- UDP-alpha;-D-glucose => H2O + UDP-4-dehydro-6-deoxy-D-glucose in the cytosol. UDP-GLUCOSE-46-DEHYDRATASE-RXN, encoded by GLYMA.12G234300 or GLYMA.13G264500 or GLYMA.08G309800 or GLYMA.14G136400 or GLYMA.15G210300 or GLYMA.08G148100 or GLYMA.18G106300 or GLYMA.17G196900 or GLYMA.05G061100.
- 2 NAD + H2O + UDP-alpha;-D-glucose => 3 H+ + 2 NADH + UDP-alpha;-D-glucuronate in the cytosol. UGD-RXN, encoded by GLYMA.01G057100 or GLYMA.13G057700 or GLYMA.02G115400 or GLYMA.20G026400 or GLYMA.05G022600 or GLYMA.17G077000 or GLYMA.08G243000 or GLYMA.14G115200 or GLYMA.18G265100 or GLYMA.19G028500.
- S-adenosyl-L-methionine + uroporphyrinogen-III => H+ + S-adenosyl-L-homocysteine + precorrin-1 in the cytosol. uroporphyrinogen-III C-methyltransferase, encoded by GLYMA.15G270200 or GLYMA.08G150800.